One subsystem of AUG15_reduced_model_CF_ZeLa_P2_Bio145 (LewisLabUCSD/iCHO3K), a genome-scale metabolic model of an organism or community that the file does not name: 11 reactions and 15 genes.

- 2 reduced glutathione + 5-hydroperoxy-6-trans-8,11,14-cis-eicosatetraenoate ⇌ h2o + oxidized glutathione + 5(s)-hete in the cytosol. GapFill-R07034, encoded by Gpx2 or Gpx7 or Gpx3 or Gpx6 or Gpx5 or Gpx1 or Gpx8.
- nicotinamide adenine dinucleotide phosphate + 5(s)-hete ⇌ proton + nicotinamide adenine dinucleotide phosphate - reduced + 5-oxo-(6e,8z,11z,14z)-eicosatetraenoic acid in the cytosol. RE3476, encoded by Chcr2 or LOC100752270 or Chcr1.
- nicotinamide adenine dinucleotide phosphate + 5,12-dihydroxy-6,8,10,14-eicosatetraenoic acid ⇌ proton + nicotinamide adenine dinucleotide phosphate - reduced + 5-oxo-(6e,8z,11z,14z)-eicosatetraenoic acid in the cytosol. Carbonyl Reductase (NADPH), encoded by LOC100771290 or Cbr3.
- o2 + 2 5-oxo-(6e,8z,11z,14z)-eicosatetraenoic acid → 2 5-oxo-12(s)-hydroxy-eicosa-6e,8z,10e,14z-tetraenoate in the cytosol. RE3526, encoded by Alox12.
- nicotinamide adenine dinucleotide phosphate + 5,12-dihydroxy-6,8,10,14-eicosatetraenoic acid ⇌ proton + nicotinamide adenine dinucleotide phosphate - reduced + 5-oxo-12(s)-hydroxy-eicosa-6e,8z,10e,14z-tetraenoate in the cytosol. RE3470, encoded by Chcr2 or LOC100752270 or Chcr1.
- o2 + arachidonic acid → 12(S)-HPETE in the endoplasmic reticulum. Arachidonate:Oxygen 12-Oxidoreductase, encoded by Alox12.
- 12(S)-HPETE ⇌ (5z,9e,14z)-(8xi,11r,12s)-11,12-epoxy-8-hydroxyicosa-5,9,14-trienoate in the endoplasmic reticulum. Glutathione Peroxidase, encoded by Gpx7 or Prdx6 or Gpx8 or Gpx4 or Gpx2 or Gpx6 or Gpx3 or Gpx5 or Gpx1.
- o2 + arachidonic acid → 12(S)-HPETE in the peroxisome. Arachidonate:Oxygen 12-Oxidoreductase, encoded by Alox12.
- 12(S)-HPETE ⇌ (5z,9e,14z)-(8xi,11r,12s)-11,12-epoxy-8-hydroxyicosa-5,9,14-trienoate in the peroxisome. Glutathione Peroxidase, encoded by Gpx7 or Prdx6 or Gpx8 or Gpx4 or Gpx2 or Gpx6 or Gpx3 or Gpx5 or Gpx1.
- 12(S)-HPETE ⇌ (5z,9e,14z)-(8xi,11r,12s)-11,12-epoxy-8-hydroxyicosa-5,9,14-trienoate in the cytosol. RE3520, encoded by Gpx4.
- 12(S)-HPETE ⇌ (5z,9e,14z)-(8xi,11r,12s)-11,12-epoxy-8-hydroxyicosa-5,9,14-trienoate in the extracellular space. RE3520, encoded by Gpx5 or Gpx6 or Gpx7 or Gpx3.

Subsystem: ARACHIDONIC ACID METABOLISM